A KEGG organism pathway
Organism: Thermoanaerobacter sp. X514 (Prokaryotes > Bacteria > Clostridia > Thermoanaerobacter) (part 1 of 5)
Derived from the reference map by orthology, which does not show that the pathway is active here.

## Reaction sequence 1
1. Acetyl-[acyl-carrier protein] + Malonyl-[acyl-carrier protein] <=> Acetoacetyl-[acp]. Acetyl-[acyl-carrier protein] + Malonyl-[acyl-carrier protein] <=> Acetoacetyl-[acp] + CO2 + Acyl-carrier protein (R04355, EC 2.3.1.179). Catalysed by 3-oxoacyl-[acyl-carrier-protein] synthase II: Teth514_1721.
2. Acetoacetyl-[acp] <=> (3R)-3-Hydroxybutanoyl-[acyl-carrier protein]. (3R)-3-Hydroxybutanoyl-[acyl-carrier protein] + NADP+ <=> Acetoacetyl-[acp] + NADPH + H+ (R04533, EC 1.1.1.100). Catalysed by 3-oxoacyl-[acyl-carrier protein] reductase: Teth514_1723, Teth514_1808.
3. (3R)-3-Hydroxybutanoyl-[acyl-carrier protein] <=> But-2-enoyl-[acyl-carrier protein]. (3R)-3-Hydroxybutanoyl-[acyl-carrier protein] <=> But-2-enoyl-[acyl-carrier protein] + H2O (R04428, EC 4.2.1.59). Catalysed by 3-hydroxyacyl-[acyl-carrier-protein] dehydratase: Teth514_0113.
4. But-2-enoyl-[acyl-carrier protein] <=> Butyryl-[acp]. Butyryl-[acp] + NAD+ <=> But-2-enoyl-[acyl-carrier protein] + NADH + H+ (R04429, EC 1.3.1.9). Catalysed by enoyl-[acyl-carrier protein] reductase II: Teth514_1725.
5. Butyryl-[acp] + Malonyl-[acyl-carrier protein] <=> 3-Oxohexanoyl-[acp]. Butyryl-[acp] + Malonyl-[acyl-carrier protein] <=> 3-Oxohexanoyl-[acp] + CO2 + Acyl-carrier protein (R04952, EC 2.3.1.179). Catalysed by 3-oxoacyl-[acyl-carrier-protein] synthase II: Teth514_1721.
6. 3-Oxohexanoyl-[acp] <=> (3R)-3-Hydroxyhexanoyl-[acyl-carrier protein]. (3R)-3-Hydroxyhexanoyl-[acyl-carrier protein] + NADP+ <=> 3-Oxohexanoyl-[acp] + NADPH + H+ (R04953, EC 1.1.1.100). Catalysed by 3-oxoacyl-[acyl-carrier protein] reductase: Teth514_1723, Teth514_1808.
7. (3R)-3-Hydroxyhexanoyl-[acyl-carrier protein] <=> trans-Hex-2-enoyl-[acp]. (3R)-3-Hydroxyhexanoyl-[acyl-carrier protein] <=> trans-Hex-2-enoyl-[acp] + H2O (R04954, EC 4.2.1.59). Catalysed by 3-hydroxyacyl-[acyl-carrier-protein] dehydratase: Teth514_0113.
8. trans-Hex-2-enoyl-[acp] <=> Hexanoyl-[acp]. Hexanoyl-[acp] + NAD+ <=> trans-Hex-2-enoyl-[acp] + NADH + H+ (R04955, EC 1.3.1.9). Catalysed by enoyl-[acyl-carrier protein] reductase II: Teth514_1725.
9. Hexanoyl-[acp] + Malonyl-[acyl-carrier protein] <=> 3-Oxooctanoyl-[acp]. Hexanoyl-[acp] + Malonyl-[acyl-carrier protein] <=> 3-Oxooctanoyl-[acp] + CO2 + Acyl-carrier protein (R04957, EC 2.3.1.179). Catalysed by 3-oxoacyl-[acyl-carrier-protein] synthase II: Teth514_1721.
10. 3-Oxooctanoyl-[acp] <=> (3R)-3-Hydroxyoctanoyl-[acyl-carrier protein]. (3R)-3-Hydroxyoctanoyl-[acyl-carrier protein] + NADP+ <=> 3-Oxooctanoyl-[acp] + NADPH + H+ (R04536, EC 1.1.1.100). Catalysed by 3-oxoacyl-[acyl-carrier protein] reductase: Teth514_1723, Teth514_1808.
11. (3R)-3-Hydroxyoctanoyl-[acyl-carrier protein] <=> trans-Oct-2-enoyl-[acp]. (3R)-3-Hydroxyoctanoyl-[acyl-carrier protein] <=> trans-Oct-2-enoyl-[acp] + H2O (R04537, EC 4.2.1.59). Catalysed by 3-hydroxyacyl-[acyl-carrier-protein] dehydratase: Teth514_0113.
12. trans-Oct-2-enoyl-[acp] <=> Octanoyl-[acp]. Octanoyl-[acp] + NAD+ <=> trans-Oct-2-enoyl-[acp] + NADH + H+ (R04958, EC 1.3.1.9). Catalysed by enoyl-[acyl-carrier protein] reductase II: Teth514_1725.
13. Octanoyl-[acp] + Malonyl-[acyl-carrier protein] <=> 3-Oxodecanoyl-[acp]. Octanoyl-[acp] + Malonyl-[acyl-carrier protein] <=> 3-Oxodecanoyl-[acp] + CO2 + Acyl-carrier protein (R04960, EC 2.3.1.179). Catalysed by 3-oxoacyl-[acyl-carrier-protein] synthase II: Teth514_1721.
14. 3-Oxodecanoyl-[acp] <=> (3R)-3-Hydroxydecanoyl-[acyl-carrier protein]. (3R)-3-Hydroxydecanoyl-[acyl-carrier protein] + NADP+ <=> 3-Oxodecanoyl-[acp] + NADPH (R04534, EC 1.1.1.100). Catalysed by 3-oxoacyl-[acyl-carrier protein] reductase: Teth514_1723, Teth514_1808.
15. (3R)-3-Hydroxydecanoyl-[acyl-carrier protein] <=> trans-Dec-2-enoyl-[acp]. (3R)-3-Hydroxydecanoyl-[acyl-carrier protein] <=> trans-Dec-2-enoyl-[acp] + H2O (R04535, EC 4.2.1.59). Catalysed by 3-hydroxyacyl-[acyl-carrier-protein] dehydratase: Teth514_0113.
16. trans-Dec-2-enoyl-[acp] <=> Decanoyl-[acp]. Decanoyl-[acp] + NAD+ <=> trans-Dec-2-enoyl-[acp] + NADH + H+ (R04961, EC 1.3.1.9). Catalysed by enoyl-[acyl-carrier protein] reductase II: Teth514_1725.
17. Decanoyl-[acp] + Malonyl-[acyl-carrier protein] <=> 3-Oxododecanoyl-[acp]. Decanoyl-[acp] + Malonyl-[acyl-carrier protein] <=> 3-Oxododecanoyl-[acp] + CO2 + Acyl-carrier protein (R04963, EC 2.3.1.179). Catalysed by 3-oxoacyl-[acyl-carrier-protein] synthase II: Teth514_1721.
18. 3-Oxododecanoyl-[acp] <=> (3R)-3-Hydroxydodecanoyl-[acyl-carrier protein]. (3R)-3-Hydroxydodecanoyl-[acyl-carrier protein] + NADP+ <=> 3-Oxododecanoyl-[acp] + NADPH + H+ (R04964, EC 1.1.1.100). Catalysed by 3-oxoacyl-[acyl-carrier protein] reductase: Teth514_1723, Teth514_1808.
19. (3R)-3-Hydroxydodecanoyl-[acyl-carrier protein] <=> trans-Dodec-2-enoyl-[acp]. (3R)-3-Hydroxydodecanoyl-[acyl-carrier protein] <=> trans-Dodec-2-enoyl-[acp] + H2O (R04965, EC 4.2.1.59). Catalysed by 3-hydroxyacyl-[acyl-carrier-protein] dehydratase: Teth514_0113.
20. trans-Dodec-2-enoyl-[acp] <=> Dodecanoyl-[acyl-carrier protein]. Dodecanoyl-[acyl-carrier protein] + NAD+ <=> trans-Dodec-2-enoyl-[acp] + NADH + H+ (R04724, EC 1.3.1.9). Catalysed by enoyl-[acyl-carrier protein] reductase II: Teth514_1725.
21. Dodecanoyl-[acyl-carrier protein] + Malonyl-[acyl-carrier protein] <=> 3-Oxotetradecanoyl-[acp]. Dodecanoyl-[acyl-carrier protein] + Malonyl-[acyl-carrier protein] <=> 3-Oxotetradecanoyl-[acp] + CO2 + Acyl-carrier protein (R04726, EC 2.3.1.179). Catalysed by 3-oxoacyl-[acyl-carrier-protein] synthase II: Teth514_1721.
22. 3-Oxotetradecanoyl-[acp] <=> (3R)-3-Hydroxytetradecanoyl-[acyl-carrier protein]. (3R)-3-Hydroxytetradecanoyl-[acyl-carrier protein] + NADP+ <=> 3-Oxotetradecanoyl-[acp] + NADPH + H+ (R04566, EC 1.1.1.100). Catalysed by 3-oxoacyl-[acyl-carrier protein] reductase: Teth514_1723, Teth514_1808.
23. (3R)-3-Hydroxytetradecanoyl-[acyl-carrier protein] <=> trans-Tetradec-2-enoyl-[acp]. (3R)-3-Hydroxytetradecanoyl-[acyl-carrier protein] <=> trans-Tetradec-2-enoyl-[acp] + H2O (R04568, EC 4.2.1.59). Catalysed by 3-hydroxyacyl-[acyl-carrier-protein] dehydratase: Teth514_0113.
24. trans-Tetradec-2-enoyl-[acp] <=> Tetradecanoyl-[acp]. Tetradecanoyl-[acp] + NAD+ <=> trans-Tetradec-2-enoyl-[acp] + NADH + H+ (R04966, EC 1.3.1.9). Catalysed by enoyl-[acyl-carrier protein] reductase II: Teth514_1725.
25. Tetradecanoyl-[acp] + Malonyl-[acyl-carrier protein] <=> 3-Oxohexadecanoyl-[acp]. Tetradecanoyl-[acp] + Malonyl-[acyl-carrier protein] <=> 3-Oxohexadecanoyl-[acp] + CO2 + Acyl-carrier protein (R04968, EC 2.3.1.179). Catalysed by 3-oxoacyl-[acyl-carrier-protein] synthase II: Teth514_1721.
26. 3-Oxohexadecanoyl-[acp] <=> (3R)-3-Hydroxypalmitoyl-[acyl-carrier protein]. (3R)-3-Hydroxypalmitoyl-[acyl-carrier protein] + NADP+ <=> 3-Oxohexadecanoyl-[acp] + NADPH + H+ (R04543, EC 1.1.1.100). Catalysed by 3-oxoacyl-[acyl-carrier protein] reductase: Teth514_1723, Teth514_1808.
27. (3R)-3-Hydroxypalmitoyl-[acyl-carrier protein] <=> trans-Hexadec-2-enoyl-[acp]. (3R)-3-Hydroxypalmitoyl-[acyl-carrier protein] <=> trans-Hexadec-2-enoyl-[acp] + H2O (R04544, EC 4.2.1.59). Catalysed by 3-hydroxyacyl-[acyl-carrier-protein] dehydratase: Teth514_0113.
28. trans-Hexadec-2-enoyl-[acp] <=> Hexadecanoyl-[acp]. Hexadecanoyl-[acp] + NAD+ <=> trans-Hexadec-2-enoyl-[acp] + NADH + H+ (R04969, EC 1.3.1.9). Catalysed by enoyl-[acyl-carrier protein] reductase II: Teth514_1725.

## Reaction sequence 2
1. Pyruvate <=> (S)-2-Acetolactate. (S)-2-Acetolactate + CO2 <=> 2 Pyruvate (R00226, EC 2.2.1.6). Catalysed by acetolactate synthase I/II/III large subunit: Teth514_0019; acetolactate synthase I/III small subunit: Teth514_0012.
2. (S)-2-Acetolactate <=> 3-Hydroxy-3-methyl-2-oxobutanoic acid (R05071, EC 1.1.1.86). Catalysed by ketol-acid reductoisomerase: Teth514_0013.
3. 3-Hydroxy-3-methyl-2-oxobutanoic acid => (R)-2,3-Dihydroxy-3-methylbutanoate. (R)-2,3-Dihydroxy-3-methylbutanoate + NADP+ <=> 3-Hydroxy-3-methyl-2-oxobutanoic acid + NADPH + H+ (R04440, EC 1.1.1.86). Catalysed by ketol-acid reductoisomerase: Teth514_0013.
Alternative to steps 2-3: (S)-2-Acetolactate => (R)-2,3-Dihydroxy-3-methylbutanoate. (R)-2,3-Dihydroxy-3-methylbutanoate + NADP+ <=> (S)-2-Acetolactate + NADPH + H+ (R04439, EC 1.1.1.86). Catalysed by ketol-acid reductoisomerase: Teth514_0013.
4. (R)-2,3-Dihydroxy-3-methylbutanoate <=> 3-Methyl-2-oxobutanoic acid. (R)-2,3-Dihydroxy-3-methylbutanoate <=> 3-Methyl-2-oxobutanoic acid + H2O (R04441, EC 4.2.1.9). Catalysed by dihydroxy-acid dehydratase: Teth514_0018.
5. 3-Methyl-2-oxobutanoic acid <=> L-Valine. L-Valine + 2-Oxoglutarate <=> 3-Methyl-2-oxobutanoic acid + L-Glutamate (R01214, EC 2.6.1.42). Catalysed by branched-chain amino acid aminotransferase: Teth514_0616, Teth514_2099.
6. New starting compound: 2-Oxobutanoate <=> (S)-2-Aceto-2-hydroxybutanoate. Pyruvate + 2-Oxobutanoate <=> (S)-2-Aceto-2-hydroxybutanoate + CO2 (R08648, EC 2.2.1.6). Catalysed by acetolactate synthase I/II/III large subunit: Teth514_0019; acetolactate synthase I/III small subunit: Teth514_0012.
7. (S)-2-Aceto-2-hydroxybutanoate <=> (R)-3-Hydroxy-3-methyl-2-oxopentanoate (R05069, EC 1.1.1.86). Catalysed by ketol-acid reductoisomerase: Teth514_0013.
8. (R)-3-Hydroxy-3-methyl-2-oxopentanoate => (R)-2,3-Dihydroxy-3-methylpentanoate. (R)-2,3-Dihydroxy-3-methylpentanoate + NADP+ <=> (R)-3-Hydroxy-3-methyl-2-oxopentanoate + NADPH + H+ (R05068, EC 1.1.1.86). Catalysed by ketol-acid reductoisomerase: Teth514_0013.
9. (R)-2,3-Dihydroxy-3-methylpentanoate <=> (S)-3-Methyl-2-oxopentanoic acid. (R)-2,3-Dihydroxy-3-methylpentanoate <=> (S)-3-Methyl-2-oxopentanoic acid + H2O (R05070, EC 4.2.1.9). Catalysed by dihydroxy-acid dehydratase: Teth514_0018.
10. (S)-3-Methyl-2-oxopentanoic acid <=> L-Isoleucine. L-Isoleucine + 2-Oxoglutarate <=> (S)-3-Methyl-2-oxopentanoic acid + L-Glutamate (R02199, EC 2.6.1.42). Catalysed by branched-chain amino acid aminotransferase: Teth514_0616, Teth514_2099.

## Reaction sequence 3
1. 5-Phospho-alpha-D-ribose 1-diphosphate + L-Glutamine <=> 5-Phosphoribosylamine. 5-Phosphoribosylamine + Diphosphate + L-Glutamate <=> L-Glutamine + 5-Phospho-alpha-D-ribose 1-diphosphate + H2O (R01072, EC 2.4.2.14). Catalysed by amidophosphoribosyltransferase: Teth514_0522.
2. 5-Phosphoribosylamine <=> 5'-Phosphoribosylglycinamide. ATP + 5-Phosphoribosylamine + Glycine <=> ADP + Orthophosphate + 5'-Phosphoribosylglycinamide (R04144, EC 6.3.4.13). Catalysed by phosphoribosylamine---glycine ligase: Teth514_0526.
3. 5'-Phosphoribosylglycinamide <=> 5'-Phosphoribosyl-N-formylglycinamide. 10-Formyltetrahydrofolate + 5'-Phosphoribosylglycinamide <=> Tetrahydrofolate + 5'-Phosphoribosyl-N-formylglycinamide (R04325, EC 2.1.2.2). Catalysed by phosphoribosylglycinamide formyltransferase 1: Teth514_0524.
4. 5'-Phosphoribosyl-N-formylglycinamide <=> 2-(Formamido)-N1-(5'-phosphoribosyl)acetamidine. ATP + 5'-Phosphoribosyl-N-formylglycinamide + L-Glutamine + H2O <=> ADP + Orthophosphate + 2-(Formamido)-N1-(5'-phosphoribosyl)acetamidine + L-Glutamate (R04463, EC 6.3.5.3). Catalysed by phosphoribosylformylglycinamidine synthase subunit PurS: Teth514_0519; phosphoribosylformylglycinamidine synthase subunit PurQ / glutaminase: Teth514_0520; phosphoribosylformylglycinamidine synthase subunit PurL: Teth514_0521.
5. 2-(Formamido)-N1-(5'-phosphoribosyl)acetamidine <=> Aminoimidazole ribotide. ATP + 2-(Formamido)-N1-(5'-phosphoribosyl)acetamidine <=> ADP + Orthophosphate + Aminoimidazole ribotide (R04208, EC 6.3.3.1). Catalysed by phosphoribosylformylglycinamidine cyclo-ligase: Teth514_0523.
6. Aminoimidazole ribotide <=> 5-Carboxyamino-1-(5-phospho-D-ribosyl)imidazole. ATP + Aminoimidazole ribotide + HCO3- <=> ADP + Orthophosphate + 5-Carboxyamino-1-(5-phospho-D-ribosyl)imidazole (R07404, EC 6.3.4.18). Catalysed by 5-(carboxyamino)imidazole ribonucleotide synthase: Teth514_0432.
7. 5-Carboxyamino-1-(5-phospho-D-ribosyl)imidazole <=> 1-(5-Phospho-D-ribosyl)-5-amino-4-imidazolecarboxylate (R07405, EC 5.4.99.18). Catalysed by 5-(carboxyamino)imidazole ribonucleotide mutase: Teth514_0433, Teth514_0517.
8. 1-(5-Phospho-D-ribosyl)-5-amino-4-imidazolecarboxylate <=> 1-(5'-Phosphoribosyl)-5-amino-4-(N-succinocarboxamide)-imidazole. ATP + 1-(5-Phospho-D-ribosyl)-5-amino-4-imidazolecarboxylate + L-Aspartate <=> ADP + Orthophosphate + 1-(5'-Phosphoribosyl)-5-amino-4-(N-succinocarboxamide)-imidazole (R04591, EC 6.3.2.6). Catalysed by phosphoribosylaminoimidazole-succinocarboxamide synthase: Teth514_0518.
9. 1-(5'-Phosphoribosyl)-5-amino-4-(N-succinocarboxamide)-imidazole <=> 1-(5'-Phosphoribosyl)-5-amino-4-imidazolecarboxamide. 1-(5'-Phosphoribosyl)-5-amino-4-(N-succinocarboxamide)-imidazole <=> Fumarate + 1-(5'-Phosphoribosyl)-5-amino-4-imidazolecarboxamide (R04559, EC 4.3.2.2). Catalysed by adenylosuccinate lyase: Teth514_1620.
10. 1-(5'-Phosphoribosyl)-5-amino-4-imidazolecarboxamide <=> 1-(5'-Phosphoribosyl)-5-formamido-4-imidazolecarboxamide. 10-Formyltetrahydrofolate + 1-(5'-Phosphoribosyl)-5-amino-4-imidazolecarboxamide <=> Tetrahydrofolate + 1-(5'-Phosphoribosyl)-5-formamido-4-imidazolecarboxamide (R04560, EC 2.1.2.3). Catalysed by phosphoribosylaminoimidazolecarboxamide formyltransferase / IMP cyclohydrolase: Teth514_0525.
11. 1-(5'-Phosphoribosyl)-5-formamido-4-imidazolecarboxamide <=> IMP. IMP + H2O <=> 1-(5'-Phosphoribosyl)-5-formamido-4-imidazolecarboxamide (R01127, EC 3.5.4.10). Catalysed by phosphoribosylaminoimidazolecarboxamide formyltransferase / IMP cyclohydrolase: Teth514_0525.

## Reaction sequence 4
1. 5-Phospho-alpha-D-ribose 1-diphosphate <=> 1-(5-Phospho-D-ribosyl)-ATP. 1-(5-Phospho-D-ribosyl)-ATP + Diphosphate <=> ATP + 5-Phospho-alpha-D-ribose 1-diphosphate (R01071, EC 2.4.2.17). Catalysed by ATP phosphoribosyltransferase: Teth514_1000; ATP phosphoribosyltransferase regulatory subunit: Teth514_0999.
2. 1-(5-Phospho-D-ribosyl)-ATP <=> Phosphoribosyl-AMP. 1-(5-Phospho-D-ribosyl)-ATP + H2O <=> Phosphoribosyl-AMP + Diphosphate (R04035, EC 3.6.1.31). Catalysed by phosphoribosyl-AMP cyclohydrolase / phosphoribosyl-ATP pyrophosphohydrolase: Teth514_1007.
3. Phosphoribosyl-AMP <=> 5-(5-Phospho-D-ribosylaminoformimino)-1-(5-phosphoribosyl)-imidazole-4-carboxamide. Phosphoribosyl-AMP + H2O <=> 5-(5-Phospho-D-ribosylaminoformimino)-1-(5-phosphoribosyl)-imidazole-4-carboxamide (R04037, EC 3.5.4.19). Catalysed by phosphoribosyl-AMP cyclohydrolase / phosphoribosyl-ATP pyrophosphohydrolase: Teth514_1007.
4. 5-(5-Phospho-D-ribosylaminoformimino)-1-(5-phosphoribosyl)-imidazole-4-carboxamide <=> N-(5'-Phospho-D-1'-ribulosylformimino)-5-amino-1-(5''-phospho-D-ribosyl)-4-imidazolecarboxamide (R04640, EC 5.3.1.16). Catalysed by phosphoribosylformimino-5-aminoimidazole carboxamide ribotide isomerase: Teth514_1005.
5. N-(5'-Phospho-D-1'-ribulosylformimino)-5-amino-1-(5''-phospho-D-ribosyl)-4-imidazolecarboxamide <=> D-erythro-1-(Imidazol-4-yl)glycerol 3-phosphate. N-(5'-Phospho-D-1'-ribulosylformimino)-5-amino-1-(5''-phospho-D-ribosyl)-4-imidazolecarboxamide + L-Glutamine <=> D-erythro-1-(Imidazol-4-yl)glycerol 3-phosphate + 1-(5'-Phosphoribosyl)-5-amino-4-imidazolecarboxamide + L-Glutamate (R04558, EC 4.3.2.10). Catalysed by imidazole glycerol-phosphate synthase subunit HisF: Teth514_1006; imidazole glycerol-phosphate synthase subunit HisH: Teth514_1004.
6. D-erythro-1-(Imidazol-4-yl)glycerol 3-phosphate <=> 3-(Imidazol-4-yl)-2-oxopropyl phosphate. D-erythro-1-(Imidazol-4-yl)glycerol 3-phosphate <=> 3-(Imidazol-4-yl)-2-oxopropyl phosphate + H2O (R03457, EC 4.2.1.19). Catalysed by imidazoleglycerol-phosphate dehydratase: Teth514_1003.
7. 3-(Imidazol-4-yl)-2-oxopropyl phosphate <=> L-Histidinol phosphate. L-Histidinol phosphate + 2-Oxoglutarate <=> 3-(Imidazol-4-yl)-2-oxopropyl phosphate + L-Glutamate (R03243, EC 2.6.1.9). Catalysed by histidinol-phosphate aminotransferase: Teth514_1002.
8. L-Histidinol phosphate <=> L-Histidinol. L-Histidinol phosphate + H2O <=> L-Histidinol + Orthophosphate (R03013, EC 3.1.3.15). Catalysed by histidinol-phosphatase (PHP family): Teth514_2305.
9. L-Histidinol <=> L-Histidinal. L-Histidinol + NAD+ <=> L-Histidinal + NADH + H+ (R03012, EC 1.1.1.23). Catalysed by histidinol dehydrogenase: Teth514_1001.
10. L-Histidinal <=> L-Histidine. L-Histidinal + H2O + NAD+ <=> L-Histidine + NADH + H+ (R01163, EC 1.1.1.23). Catalysed by histidinol dehydrogenase: Teth514_1001.

## Reaction sequence 5
1. alpha-D-Glucose <=> alpha-D-Glucose 6-phosphate. ATP + alpha-D-Glucose <=> ADP + alpha-D-Glucose 6-phosphate (R01786, EC 2.7.1.2). Catalysed by glucokinase: Teth514_0049, Teth514_0992, Teth514_1061.
2. alpha-D-Glucose 6-phosphate <=> D-Fructose 6-phosphate (R13199, EC 5.3.1.9). Catalysed by glucose-6-phosphate isomerase: Teth514_1208.
3. D-Fructose 6-phosphate <=> D-Fructose 1,6-bisphosphate. ATP + D-Fructose 6-phosphate <=> ADP + D-Fructose 1,6-bisphosphate (R00756, EC 2.7.1.11). Catalysed by 6-phosphofructokinase 1: Teth514_1194; ATP-dependent phosphofructokinase / diphosphate-dependent phosphofructokinase: Teth514_0971.
4. D-Fructose 1,6-bisphosphate <=> Glycerone phosphate + D-Glyceraldehyde 3-phosphate (R01068, EC 4.1.2.13). Catalysed by fructose-bisphosphate aldolase, class II: Teth514_0088, Teth514_1918.
5. Glycerone phosphate <=> D-Glyceraldehyde 3-phosphate. D-Glyceraldehyde 3-phosphate <=> Glycerone phosphate (R01015, EC 5.3.1.1). Catalysed by triosephosphate isomerase (TIM): Teth514_1308.
6. D-Glyceraldehyde 3-phosphate <=> 3-Phospho-D-glyceroyl phosphate. D-Glyceraldehyde 3-phosphate + Orthophosphate + NAD+ <=> 3-Phospho-D-glyceroyl phosphate + NADH + H+ (R01061, EC 1.2.1.12). Catalysed by glyceraldehyde 3-phosphate dehydrogenase (phosphorylating): Teth514_1306.
7. 3-Phospho-D-glyceroyl phosphate <=> 3-Phospho-D-glycerate. ATP + 3-Phospho-D-glycerate <=> ADP + 3-Phospho-D-glyceroyl phosphate (R01512, EC 2.7.2.3). Catalysed by phosphoglycerate kinase: Teth514_1307.
8. 3-Phospho-D-glycerate <=> 2-Phospho-D-glycerate. 2-Phospho-D-glycerate <=> 3-Phospho-D-glycerate (R01518, EC 5.4.2.11, 5.4.2.12). Catalysed by 2,3-bisphosphoglycerate-dependent phosphoglycerate mutase: Teth514_0667; 2,3-bisphosphoglycerate-independent phosphoglycerate mutase: Teth514_1309.
9. 2-Phospho-D-glycerate <=> Phosphoenolpyruvate. 2-Phospho-D-glycerate <=> Phosphoenolpyruvate + H2O (R00658, EC 4.2.1.11). Catalysed by enolase 1/2/3: Teth514_1310.
10. Phosphoenolpyruvate <=> Pyruvate. ATP + Pyruvate <=> ADP + Phosphoenolpyruvate (R00200, EC 2.7.1.40). Catalysed by pyruvate kinase: Teth514_1195.

## Reaction sequence 6
1. Phosphoenolpyruvate + D-Erythrose 4-phosphate <=> 2-Dehydro-3-deoxy-D-arabino-heptonate 7-phosphate. Phosphoenolpyruvate + D-Erythrose 4-phosphate + H2O <=> 2-Dehydro-3-deoxy-D-arabino-heptonate 7-phosphate + Orthophosphate (R01826, EC 2.5.1.54). Catalysed by 3-deoxy-7-phosphoheptulonate synthase: Teth514_1425, Teth514_1862.
2. 2-Dehydro-3-deoxy-D-arabino-heptonate 7-phosphate <=> 3-Dehydroquinate. 2-Dehydro-3-deoxy-D-arabino-heptonate 7-phosphate <=> 3-Dehydroquinate + Orthophosphate (R03083, EC 4.2.3.4). Catalysed by 3-dehydroquinate synthase: Teth514_1423.
3. 3-Dehydroquinate <=> 3-Dehydroshikimate. 3-Dehydroquinate <=> 3-Dehydroshikimate + H2O (R03084, EC 4.2.1.10). Catalysed by 3-dehydroquinate dehydratase II: Teth514_1521.
4. 3-Dehydroshikimate <=> Shikimate. Shikimate + NADP+ <=> 3-Dehydroshikimate + NADPH + H+ (R02413, EC 1.1.1.25). Catalysed by shikimate dehydrogenase: Teth514_1503.
5. Shikimate <=> Shikimate 3-phosphate. ATP + Shikimate <=> ADP + Shikimate 3-phosphate (R02412, EC 2.7.1.71). Catalysed by shikimate kinase: Teth514_1517.
6. Shikimate 3-phosphate <=> 5-O-(1-Carboxyvinyl)-3-phosphoshikimate. Phosphoenolpyruvate + Shikimate 3-phosphate <=> Orthophosphate + 5-O-(1-Carboxyvinyl)-3-phosphoshikimate (R03460, EC 2.5.1.19). Catalysed by 3-phosphoshikimate 1-carboxyvinyltransferase: Teth514_1427.
7. 5-O-(1-Carboxyvinyl)-3-phosphoshikimate <=> Chorismate. 5-O-(1-Carboxyvinyl)-3-phosphoshikimate <=> Chorismate + Orthophosphate (R01714, EC 4.2.3.5). Catalysed by chorismate synthase: Teth514_2055.

## Reaction sequence 7
1. D-Fructose 6-phosphate <=> D-Glucosamine 6-phosphate. L-Glutamine + D-Fructose 6-phosphate <=> L-Glutamate + D-Glucosamine 6-phosphate (R00768, EC 2.6.1.16). Catalysed by glutamine---fructose-6-phosphate transaminase (isomerizing): Teth514_0950.
2. D-Glucosamine 6-phosphate <=> alpha-D-Glucosamine 1-phosphate. alpha-D-Glucosamine 1-phosphate <=> D-Glucosamine 6-phosphate (R02060, EC 5.4.2.10). Catalysed by phosphoglucosamine mutase: Teth514_0949.
3. alpha-D-Glucosamine 1-phosphate <=> N-Acetyl-alpha-D-glucosamine 1-phosphate. Acetyl-CoA + alpha-D-Glucosamine 1-phosphate <=> CoA + N-Acetyl-alpha-D-glucosamine 1-phosphate (R05332, EC 2.3.1.157). Catalysed by bifunctional UDP-N-acetylglucosamine pyrophosphorylase / glucosamine-1-phosphate N-acetyltransferase: Teth514_0586.
4. N-Acetyl-alpha-D-glucosamine 1-phosphate <=> UDP-N-acetyl-alpha-D-glucosamine. UTP + N-Acetyl-alpha-D-glucosamine 1-phosphate <=> Diphosphate + UDP-N-acetyl-alpha-D-glucosamine (R00416, EC 2.7.7.23). Catalysed by bifunctional UDP-N-acetylglucosamine pyrophosphorylase / glucosamine-1-phosphate N-acetyltransferase: Teth514_0586.
5. UDP-N-acetyl-alpha-D-glucosamine <=> UDP-N-acetyl-3-(1-carboxyvinyl)-D-glucosamine. Phosphoenolpyruvate + UDP-N-acetyl-alpha-D-glucosamine <=> UDP-N-acetyl-3-(1-carboxyvinyl)-D-glucosamine + Orthophosphate (R00660, EC 2.5.1.7). Catalysed by UDP-N-acetylglucosamine 1-carboxyvinyltransferase: Teth514_0103, Teth514_2008, Teth514_2343.
6. UDP-N-acetyl-3-(1-carboxyvinyl)-D-glucosamine <=> UDP-N-acetylmuramate. UDP-N-acetylmuramate + NAD+ <=> UDP-N-acetyl-3-(1-carboxyvinyl)-D-glucosamine + NADH + H+ (R03191, EC 1.3.1.98). Catalysed by UDP-N-acetylmuramate dehydrogenase: Teth514_1176. Alternatively: UDP-N-acetylmuramate + NADP+ <=> UDP-N-acetyl-3-(1-carboxyvinyl)-D-glucosamine + NADPH + H+ (R03192, EC 1.3.1.98). Catalysed by UDP-N-acetylmuramate dehydrogenase: Teth514_1176.

## Reaction sequence 8
1. Chorismate <=> Anthranilate. Chorismate + Ammonia <=> Anthranilate + Pyruvate + H2O (R00985, EC 4.1.3.27). Catalysed by anthranilate synthase component I: Teth514_1869; anthranilate synthase component II: Teth514_1868. Alternatively: Chorismate + L-Glutamine <=> Anthranilate + Pyruvate + L-Glutamate (R00986, EC 4.1.3.27). Catalysed by anthranilate synthase component I: Teth514_1869; anthranilate synthase component II: Teth514_1868.
2. Anthranilate <=> N-(5-Phospho-D-ribosyl)anthranilate. N-(5-Phospho-D-ribosyl)anthranilate + Diphosphate <=> Anthranilate + 5-Phospho-alpha-D-ribose 1-diphosphate (R01073, EC 2.4.2.18). Catalysed by anthranilate phosphoribosyltransferase: Teth514_1867.
3. N-(5-Phospho-D-ribosyl)anthranilate <=> 1-(2-Carboxyphenylamino)-1-deoxy-D-ribulose 5-phosphate (R03509, EC 5.3.1.24). Catalysed by phosphoribosylanthranilate isomerase: Teth514_1865.
4. 1-(2-Carboxyphenylamino)-1-deoxy-D-ribulose 5-phosphate <=> Indoleglycerol phosphate. 1-(2-Carboxyphenylamino)-1-deoxy-D-ribulose 5-phosphate <=> Indoleglycerol phosphate + CO2 + H2O (R03508, EC 4.1.1.48). Catalysed by indole-3-glycerol phosphate synthase: Teth514_1866.
5. Indoleglycerol phosphate <=> L-Tryptophan. L-Serine + Indoleglycerol phosphate <=> L-Tryptophan + D-Glyceraldehyde 3-phosphate + H2O (R02722, EC 4.2.1.20). Catalysed by tryptophan synthase alpha chain: Teth514_1863; tryptophan synthase beta chain: Teth514_1864.

## Reaction sequence 9
1. L-Aspartate <=> 4-Phospho-L-aspartate. ATP + L-Aspartate <=> ADP + 4-Phospho-L-aspartate (R00480, EC 2.7.2.4). Catalysed by aspartate kinase: Teth514_1634.
2. 4-Phospho-L-aspartate <=> L-Aspartate 4-semialdehyde. L-Aspartate 4-semialdehyde + Orthophosphate + NADP+ <=> 4-Phospho-L-aspartate + NADPH + H+ (R02291, EC 1.2.1.11). Catalysed by aspartate-semialdehyde dehydrogenase: Teth514_2183.
3. L-Aspartate 4-semialdehyde <=> L-Homoserine. L-Homoserine + NAD+ <=> L-Aspartate 4-semialdehyde + NADH + H+ (R01773, EC 1.1.1.3). Catalysed by homoserine dehydrogenase: Teth514_0975, Teth514_2311. Alternatively: L-Homoserine + NADP+ <=> L-Aspartate 4-semialdehyde + NADPH + H+ (R01775, EC 1.1.1.3). Catalysed by homoserine dehydrogenase: Teth514_0975, Teth514_2311.
4. L-Homoserine <=> O-Phospho-L-homoserine. ATP + L-Homoserine <=> ADP + O-Phospho-L-homoserine (R01771, EC 2.7.1.39). Catalysed by homoserine kinase: Teth514_2309.
5. O-Phospho-L-homoserine <=> L-Threonine. O-Phospho-L-homoserine + H2O <=> L-Threonine + Orthophosphate (R01466, EC 4.2.3.1). Catalysed by threonine synthase: Teth514_2310.

## Reaction sequence 10
1. L-Glutamate <=> N-Acetyl-L-glutamate. Acetyl-CoA + L-Glutamate <=> CoA + N-Acetyl-L-glutamate (R00259, EC 2.3.1.1). Catalysed by glutamate N-acetyltransferase / amino-acid N-acetyltransferase: Teth514_0658.
2. N-Acetyl-L-glutamate <=> N-Acetyl-L-glutamate 5-phosphate. ATP + N-Acetyl-L-glutamate <=> ADP + N-Acetyl-L-glutamate 5-phosphate (R02649, EC 2.7.2.8). Catalysed by acetylglutamate kinase: Teth514_0659.
3. N-Acetyl-L-glutamate 5-phosphate <=> N-Acetyl-L-glutamate 5-semialdehyde. N-Acetyl-L-glutamate 5-semialdehyde + Orthophosphate + NADP+ <=> N-Acetyl-L-glutamate 5-phosphate + NADPH + H+ (R03443, EC 1.2.1.38). Catalysed by N-acetyl-gamma-glutamyl-phosphate reductase: Teth514_0657.
4. N-Acetyl-L-glutamate 5-semialdehyde <=> N-Acetylornithine. N-Acetylornithine + 2-Oxoglutarate <=> N-Acetyl-L-glutamate 5-semialdehyde + L-Glutamate (R02283, EC 2.6.1.11). Catalysed by acetylornithine/N-succinyldiaminopimelate aminotransferase: Teth514_0660.
5. N-Acetylornithine <=> L-Ornithine. N-Acetylornithine + L-Glutamate <=> L-Ornithine + N-Acetyl-L-glutamate (R02282, EC 2.3.1.35). Catalysed by glutamate N-acetyltransferase / amino-acid N-acetyltransferase: Teth514_0658.

## Reaction sequence 11
1. IMP <=> Xanthosine 5'-phosphate. IMP + NAD+ + H2O <=> Xanthosine 5'-phosphate + NADH + H+ (R01130, EC 1.1.1.205). Catalysed by IMP dehydrogenase: Teth514_0514.
2. Xanthosine 5'-phosphate <=> GMP. ATP + Xanthosine 5'-phosphate + Ammonia <=> AMP + Diphosphate + GMP (R01230, EC 6.3.5.2). Catalysed by GMP synthase (glutamine-hydrolysing): Teth514_0515. Alternatively: ATP + Xanthosine 5'-phosphate + L-Glutamine + H2O <=> AMP + Diphosphate + GMP + L-Glutamate (R01231, EC 6.3.5.2). Catalysed by GMP synthase (glutamine-hydrolysing): Teth514_0515.
3. GMP <=> GDP. ATP + GMP <=> ADP + GDP (R00332, EC 2.7.4.8). Catalysed by guanylate kinase: Teth514_1761.
4. GDP <=> GTP. ATP + GDP <=> ADP + GTP (R00330, EC 2.7.4.6). Catalysed by nucleoside-diphosphate kinase: Teth514_2228.

## Reaction sequence 12
1. UMP <=> UDP. ATP + UMP <=> ADP + UDP (R00158, EC 2.7.4.22). Catalysed by uridylate kinase: Teth514_1659.
2. UDP <=> UTP. ATP + UDP <=> ADP + UTP (R00156, EC 2.7.4.6). Catalysed by nucleoside-diphosphate kinase: Teth514_2228.
3. UTP <=> CTP. ATP + UTP + Ammonia <=> ADP + Orthophosphate + CTP (R00571, EC 6.3.4.2). Catalysed by CTP synthase: Teth514_2304. Alternatively: ATP + UTP + L-Glutamine + H2O <=> ADP + Orthophosphate + CTP + L-Glutamate (R00573, EC 6.3.4.2). Catalysed by CTP synthase: Teth514_2304.
4. CTP <=> CDP. ATP + CDP <=> ADP + CTP (R00570, EC 2.7.4.6). Catalysed by nucleoside-diphosphate kinase: Teth514_2228.

## Reaction sequence 13
1. D-Fructose 6-phosphate + D-Glyceraldehyde 3-phosphate <=> D-Erythrose 4-phosphate + D-Xylulose 5-phosphate (R01067, EC 2.2.1.1). Catalysed by transketolase: Teth514_0968, Teth514_0969, Teth514_1923, Teth514_1924.
2. D-Erythrose 4-phosphate + D-Fructose 6-phosphate <=> Sedoheptulose 7-phosphate + D-Glyceraldehyde 3-phosphate. Sedoheptulose 7-phosphate + D-Glyceraldehyde 3-phosphate <=> D-Erythrose 4-phosphate + D-Fructose 6-phosphate (R08575, EC 2.2.1.2). Catalysed by transaldolase: Teth514_1110, Teth514_1925.
3. Sedoheptulose 7-phosphate + D-Glyceraldehyde 3-phosphate <=> D-Ribose 5-phosphate + D-Xylulose 5-phosphate (R01641, EC 2.2.1.1). Catalysed by transketolase: Teth514_0968, Teth514_0969, Teth514_1923, Teth514_1924.
4. D-Xylulose 5-phosphate <=> D-Ribulose 5-phosphate. D-Ribulose 5-phosphate <=> D-Xylulose 5-phosphate (R01529, EC 5.1.3.1). Catalysed by ribulose-phosphate 3-epimerase: Teth514_1747.
5. D-Ribulose 5-phosphate <=> D-Ribose 5-phosphate. D-Ribose 5-phosphate <=> D-Ribulose 5-phosphate (R01056, EC 5.3.1.6). Catalysed by ribose 5-phosphate isomerase B: Teth514_0098, Teth514_1922.

## Reaction sequence 14
1. Pantothenate <=> D-4'-Phosphopantothenate. ATP + Pantothenate <=> ADP + D-4'-Phosphopantothenate (R03018, EC 2.7.1.33). Catalysed by type III pantothenate kinase: Teth514_0801.
2. D-4'-Phosphopantothenate <=> (R)-4'-Phosphopantothenoyl-L-cysteine. CTP + D-4'-Phosphopantothenate + L-Cysteine <=> CMP + Diphosphate + (R)-4'-Phosphopantothenoyl-L-cysteine (R04231, EC 6.3.2.5). Catalysed by phosphopantothenoylcysteine decarboxylase / phosphopantothenate---cysteine ligase: Teth514_1759.
3. (R)-4'-Phosphopantothenoyl-L-cysteine <=> Pantetheine 4'-phosphate. (R)-4'-Phosphopantothenoyl-L-cysteine <=> Pantetheine 4'-phosphate + CO2 (R03269, EC 4.1.1.36). Catalysed by phosphopantothenoylcysteine decarboxylase / phosphopantothenate---cysteine ligase: Teth514_1759.
4. Pantetheine 4'-phosphate <=> Dephospho-CoA. ATP + Pantetheine 4'-phosphate <=> Diphosphate + Dephospho-CoA (R03035, EC 2.7.7.3). Catalysed by pantetheine-phosphate adenylyltransferase: Teth514_1736.
5. Dephospho-CoA <=> CoA. ATP + Dephospho-CoA <=> ADP + CoA (R00130, EC 2.7.1.24). Catalysed by dephospho-CoA kinase: Teth514_2155.

## Reaction sequence 15
1. IMP <=> N6-(1,2-Dicarboxyethyl)-AMP. GTP + IMP + L-Aspartate <=> GDP + Orthophosphate + N6-(1,2-Dicarboxyethyl)-AMP (R01135, EC 6.3.4.4). Catalysed by adenylosuccinate synthase: Teth514_2354.
2. N6-(1,2-Dicarboxyethyl)-AMP <=> AMP. N6-(1,2-Dicarboxyethyl)-AMP <=> Fumarate + AMP (R01083, EC 4.3.2.2). Catalysed by adenylosuccinate lyase: Teth514_1620.
3. AMP <=> ADP. ATP + AMP <=> 2 ADP (R00127, EC 2.7.4.3). Catalysed by adenylate kinase: Teth514_0887.
4. ADP <=> ATP. ATP + NDP <=> ADP + Nucleoside triphosphate (R00331, EC 2.7.4.6). Catalysed by nucleoside-diphosphate kinase: Teth514_2228.

## Reaction sequence 16
1. L-Arginine <=> Agmatine. L-Arginine <=> Agmatine + CO2 (R00566, EC 4.1.1.19). Catalysed by arginine decarboxylase: Teth514_1437.
2. Agmatine <=> Putrescine. Agmatine + H2O <=> Putrescine + Urea (R01157, EC 3.5.3.11). Catalysed by agmatinase: Teth514_1581.
3. New starting compound: S-Adenosyl-L-methionine <=> S-Adenosylmethioninamine. S-Adenosyl-L-methionine + H+ <=> S-Adenosylmethioninamine + CO2 (R00178, EC 4.1.1.50). Catalysed by S-adenosylmethionine decarboxylase: Teth514_1608.
4. S-Adenosylmethioninamine + Putrescine <=> Spermidine. S-Adenosylmethioninamine + Putrescine <=> 5'-Methylthioadenosine + Spermidine (R01920, EC 2.5.1.16). Catalysed by spermidine synthase: Teth514_1580.

## Reaction sequence 17
1. Tetrahydrofolate <=> 5,10-Methylenetetrahydrofolate. 5,10-Methylenetetrahydrofolate + Glycine + H2O <=> Tetrahydrofolate + L-Serine (R00945, EC 2.1.2.1). Catalysed by glycine hydroxymethyltransferase: Teth514_1008.
2. 5,10-Methylenetetrahydrofolate <=> 5,10-Methenyltetrahydrofolate. 5,10-Methylenetetrahydrofolate + NADP+ <=> 5,10-Methenyltetrahydrofolate + NADPH (R01220, EC 1.5.1.5). Catalysed by methylenetetrahydrofolate dehydrogenase (NADP+) / methenyltetrahydrofolate cyclohydrolase: Teth514_1535.

This pathway is Metabolic pathways - Thermoanaerobacter sp. X514.
KEGG pathway tex01100
Class: Pathway map
